Glycerophospholipid metabolism in Salmonella enterica subsp enterica serovar Enteritidis str 33944 (part 1 of 2)
Subsystem of AGORA2 Salmonella enterica subsp enterica serovar Enteritidis str 33944, a genome-scale metabolic model of Salmonella enterica subsp enterica serovar Enteritidis str 33944, version 2.01. It holds 192 reactions and 67 genes.

1. CDPcholine:1-alkenyl-2-acylglycerol cholinephosphotransferase
   1-Alkenyl-2-acylglycerol + CDPcholine <-> Choline plasmalogen + CMP + H+  (cytosol)
   Genes: WP_000039997.1

2. Acetyl-CoA:1-alkyl-sn-glycero-3-phosphate 2-O-acetyltransferase
   1-alkyl-sn-glycerol 3-phosphate(1-) + Acetyl-CoA + H+ <-> 2-Acetyl-1-alkyl-sn-glycero-3-phosphate + CoA  (cytosol)
   Genes: WP_001263889.1 or SEEE3944_RS25590

3. 14-methyl-hexa-decanoyl-ACP[acyl-carrier-protein] transferase, EC 2.3.1.180
   14-methyl-hexa-decanoyl-ACP + CoA <-> acyl carrier protein + fa12coa,Anteiso-C17:0 CoA Anteisoheptadecanoyl-CoA  (cytosol)
   Genes: SEEE3944_RS41805 or WP_000191342.1

4. 2-methylbutanoyl-CoA[acyl-carrier-protein] transferase, EC 2.3.1.180
   2-methylbutanoyl-CoA(4-) + acyl carrier protein <-> 2-methylbutanoyl-ACP,2-methylbutyryl-ACP + CoA  (cytosol)
   Genes: WP_000191342.1 or SEEE3944_RS41805

5. 12-methyl-tetra-decanoyl-ACP[acyl-carrier-protein] transferase, EC 2.3.1.180
   12-methyl-tetra-decanoyl-ACP + CoA <-> acyl carrier protein + fa4coa,Anteiso-C15:0 CoA Anteisopentadecanoyl-CoA  (cytosol)
   Genes: SEEE3944_RS41805 or WP_000191342.1

6. 2-methylpropionyl-CoA[acyl-carrier-protein] transferase, EC 2.3.1.180
   acyl carrier protein + isobutyryl-CoA(4-) <-> 2-methylpropionyl-ACP,isobutyryl-ACP + CoA  (cytosol)
   Genes: SEEE3944_RS41805 or WP_000191342.1

7. 14-methyl-pentadecanoyl-ACP[acyl-carrier-protein] transferase, EC 2.3.1.180
   14-methyl-pentadecanoyl-ACP + CoA <-> acyl carrier protein + fa6coa,Iso-C16:0 CoA Isohexadecanoyl-CoA  (cytosol)
   Genes: SEEE3944_RS41805 or WP_000191342.1

8. 15-methyl-hexa-decanoyl-ACP[acyl-carrier-protein] transferase, EC 2.3.1.180
   15-methyl-hexa-decanoyl-ACP + CoA <-> acyl carrier protein + fa11coa, Iso-C17:0 CoA Isoheptadecanoyl-CoA  (cytosol)
   Genes: WP_000191342.1 or SEEE3944_RS41805

9. 13-methyl-tetra-decanoyl-ACP[acyl-carrier-protein] transferase, EC 2.3.1.180
   13-methyl-tetra-decanoyl-ACP + CoA <-> acyl carrier protein + fa3coa,Iso-C15:0 CoA Isopentadecanoyl-CoA  (cytosol)
   Genes: WP_000191342.1 or SEEE3944_RS41805

10. 12-methyl-tridecanoyl-ACP[acyl-carrier-protein] transferase, EC 2.3.1.180
   12-methyl-tridecanoyl-ACP + CoA <-> acyl carrier protein + fa1coa,Iso-C14:0 CoA Isotetradecanoyl-CoA  (cytosol)
   Genes: SEEE3944_RS41805 or WP_000191342.1

11. 3-methylbutanoyl-CoA[acyl-carrier-protein] transferase, EC 2.3.1.180
   acyl carrier protein + Isovaleryl-CoA <-> 3-methylbutanoyl-ACP,isovaleryl-ACP + CoA  (cytosol)
   Genes: SEEE3944_RS41805 or WP_000191342.1

12. hexadecanoyl-ACP[acyl-carrier-protein] transferase, EC 2.3.1.180
   CoA + Palmitoyl-ACP (n-C16:0ACP) <-> acyl carrier protein + Palmitoyl-CoA (n-C16:0CoA)  (cytosol)
   Genes: SEEE3944_RS41805 or WP_000191342.1

13. stearyl-ACP[acyl-carrier-protein] transferase, EC 2.3.1.180
   CoA + Octadecanoyl-ACP (n-C18:0ACP) <-> acyl carrier protein + Stearoyl-CoA (n-C18:0CoA)  (cytosol)
   Genes: WP_000191342.1 or SEEE3944_RS41805

14. tetradecanoyl-ACP[acyl-carrier-protein] transferase, EC 2.3.1.180
   CoA + Myristoyl-ACP (n-C14:0ACP) <-> acyl carrier protein + Tetradecanoyl-CoA (n-C14:0CoA)  (cytosol)
   Genes: SEEE3944_RS41805 or WP_000191342.1

15. myristoyl-1-acylglycerol-3-phosphate O-acyltransferase, EC 2.3.1.51
   1-tetradecanoyl-sn-glycerol 3-phosphate + Tetradecanoyl-CoA (n-C14:0CoA) -> CoA + 1,2-ditetradecanoyl-sn-glycerol 3-phosphate  (cytosol)
   Genes: SEEE3944_RS36635 or WP_000965730.1

16. CDP-diacylglycerol synthetase (n-C14:0), EC 2.7.7.41
   CTP + H+ + 1,2-ditetradecanoyl-sn-glycerol 3-phosphate -> CDP-1,2-ditetradecanoylglycerol + Diphosphate  (cytosol)
   Genes: SEEE3944_RS34015 or WP_000922422.1

17. CDP-Diacylglycerol pyrophostatase (n-C14:0), EC 3.6.1.26
   CDP-1,2-ditetradecanoylglycerol + H2O -> CMP + 2 H+ + 1,2-ditetradecanoyl-sn-glycerol 3-phosphate  (cytosol)
   Genes: SEEE3944_RS38740 or WP_000750762.1

18. Phosphatidylglycerol synthase (n-C14:0), EC 2.7.8.5
   CDP-1,2-ditetradecanoylglycerol + Glycerol 3-phosphate -> CMP + H+ + Phosphatidylglycerophosphate (ditetradecanoyl, n-C14:0)  (cytosol)
   Genes: WP_001160192.1 or SEEE3944_RS40080

19. phosphatidylglycerol phosphate phosphatase (n-C14:0), EC 3.1.3.27
   H2O + Phosphatidylglycerophosphate (ditetradecanoyl, n-C14:0) -> Phosphatidylglycerol (ditetradecanoyl, n-C14:0) + phosphate  (cytosol)
   Genes: (SEEE3944_RS40900 or WP_000154063.1) or (WP_000948651.1 or SEEE3944_RS43740)

20. myristoyl-cardiolipin synthase, EC 2.7.8.-
   2 Phosphatidylglycerol (ditetradecanoyl, n-C14:0) <-> cardiolipin (tetratetradecanoyl, n-C14:0) + Glycerol  (cytosol)
   Genes: SEEE3944_RS38220 or SEEE3944_RS29050

21. palmitoyl-cardiolipin synthase, EC 2.7.8.-
   2 Phosphatidylglycerol (dihexadecanoyl, n-C16:0) <-> cardiolipin (tetrahexadecanoyl, n-C16:0) + Glycerol  (cytosol)
   Genes: SEEE3944_RS38220 or SEEE3944_RS29050

22. stearoyl-cardiolipin synthase, EC 2.7.8.-
   2 Phosphatidylglycerol (dioctadecanoyl, n-C18:0) <-> cardiolipin (tetraoctadecanoyl, n-C18:0) + Glycerol  (cytosol)
   Genes: SEEE3944_RS38220 or SEEE3944_RS29050

23. anteisopentadecanoyl-cardiolipin synthase, EC 2.7.8.-
   2 Phosphatidylglycerol (12-methyl-tetradecanoyl, anteiso-C15) <-> cardiolipin (12-methyl-tetradecanoyl, anteiso-C15) + Glycerol  (cytosol)
   Genes: SEEE3944_RS38220 or SEEE3944_RS29050

24. anteisoheptadecanoyl-cardiolipin synthase, EC 2.7.8.-
   2 Phosphatidylglycerol (14-methyl-hexadecanoyl, anteiso-C17) <-> cardiolipin (14-methyl-hexadecanoyl, anteiso-C17) + Glycerol  (cytosol)
   Genes: SEEE3944_RS29050 or SEEE3944_RS38220

25. isotetradecanoyl-cardiolipin synthase, EC 2.7.8.-
   2 Phosphatidylglycerol (12-methyltridecanoyl, iso-C14) <-> cardiolipin (12-methyl-tridecanoyl, iso-C14) + Glycerol  (cytosol)
   Genes: SEEE3944_RS38220 or SEEE3944_RS29050

26. isopentadecanoyl-cardiolipin synthase, EC 2.7.8.-
   2 Phosphatidylglycerol (13-methyltetradecanoyl, iso-C15) <-> cardiolipin (13-methyl-tetradecanoyl, iso-C15) + Glycerol  (cytosol)
   Genes: SEEE3944_RS38220 or SEEE3944_RS29050

27. isohexadecanoyl-cardiolipin synthase, EC 2.7.8.-
   2 Phosphatidylglycerol (14-methylpentadecanoyl, iso-C16) <-> cardiolipin (14-methyl-pentadecanoyl, iso-C16) + Glycerol  (cytosol)
   Genes: SEEE3944_RS29050 or SEEE3944_RS38220

28. isoheptadecanoyl-cardiolipin synthase, EC 2.7.8.-
   2 Phosphatidylglycerol (15-methyl-hexadecanoyl, iso-C17) <-> cardiolipin (15-methyl-hexadecanoyl, iso-C17) + Glycerol  (cytosol)
   Genes: SEEE3944_RS38220 or SEEE3944_RS29050

29. Glycerol dehydrogenase, EC 1.1.1.6
   Glycerol + NAD+ -> glycerone + H+ + NADH  (cytosol)
   Genes: (SEEE3944_RS26090 or SEEE3944_RS38510 or WP_000258844.1 or SEEE3944_RS44965 or WP_000374031.1) or (WP_000374031.1 or WP_000258844.1 or SEEE3944_RS38510 or SEEE3944_RS44965 or SEEE3944_RS26090)

30. Glycerol Kinase, EC 2.7.1.30
   ATP + Glycerol -> ADP + Glycerol 3-phosphate + H+  (cytosol)
   Genes: SEEE3944_RS38635 or WP_000136809.1

31. glycerol-3-phosphate acyltransferase (C12:0), EC 2.3.1.15
   Dodecanoyl-ACP (n-C12:0ACP) + Glycerol 3-phosphate -> 1-acyl-sn-glycerol 3-phosphate(2-) + acyl carrier protein  (cytosol)
   Genes: (SEEE3944_RS32150 or WP_001272784.1) or (SEEE3944_RS36795 and SEEE3944_RS41815)

32. 1-tetradecanoyl-sn-glycerol 3-phosphate O-acyltransferase (n-C12:0), EC 2.3.1.51
   1-acyl-sn-glycerol 3-phosphate(2-) + Dodecanoyl-ACP (n-C12:0ACP) -> acyl carrier protein + 1,2-didodecanoyl-sn-glycerol 3-phosphate  (cytosol)
   Genes: SEEE3944_RS36635 or WP_000965730.1

33. CDP-diacylglycerol synthetase (n-C12:0), EC 2.7.7.41
   CTP + H+ + 1,2-didodecanoyl-sn-glycerol 3-phosphate -> CDP-1,2-didodecanoylglycerol + Diphosphate  (cytosol)
   Genes: WP_000922422.1 or SEEE3944_RS34015

34. CDP-Diacylglycerol pyrophostatase (n-C12:0), EC 3.6.1.26
   CDP-1,2-didodecanoylglycerol + H2O -> CMP + 2 H+ + 1,2-didodecanoyl-sn-glycerol 3-phosphate  (cytosol)
   Genes: SEEE3944_RS38740 or WP_000750762.1

35. Phosphatidylglycerol synthase (n-C12:0), EC 2.7.8.5
   CDP-1,2-didodecanoylglycerol + Glycerol 3-phosphate -> CMP + H+ + Phosphatidylglycerophosphate (didodecanoyl, n-C12:0)  (cytosol)
   Genes: SEEE3944_RS40080 or WP_001160192.1

36. phosphatidylglycerol phosphate phosphatase (n-C14:0), EC 3.1.3.27
   H2O + Phosphatidylglycerophosphate (didodecanoyl, n-C12:0) -> Phosphatidylglycerol (didodecanoyl, n-C12:0) + phosphate  (cytosol)
   Genes: (WP_000154063.1 or SEEE3944_RS40900) or (SEEE3944_RS43740 or WP_000948651.1)

37. Lysophospholipase L1 (2-acylglycerophosphotidate, n-C12:0), EC 3.1.1.5
   1-acyl-sn-glycerol 3-phosphate(2-) + H2O -> laurate + Glycerol 3-phosphate + H+  (cytosol)
   Genes: SEEE3944_RS38005 or WP_000487682.1

38. glycerol-3-phosphate acyltransferase (C14:0), EC 2.3.1.15
   Glycerol 3-phosphate + Myristoyl-ACP (n-C14:0ACP) -> 1-tetradecanoyl-sn-glycerol 3-phosphate + acyl carrier protein  (cytosol)
   Genes: (SEEE3944_RS32150 or WP_001272784.1) or (SEEE3944_RS41815 and SEEE3944_RS36795)

39. 1-tetradecanoyl-sn-glycerol 3-phosphate O-acyltransferase (n-C14:0), EC 2.3.1.51
   1-tetradecanoyl-sn-glycerol 3-phosphate + Myristoyl-ACP (n-C14:0ACP) -> acyl carrier protein + 1,2-ditetradecanoyl-sn-glycerol 3-phosphate  (cytosol)
   Genes: WP_000965730.1 or SEEE3944_RS36635

40. Lysophospholipase L1 (2-acylglycerophosphotidate, n-C14:0), EC 3.1.1.5
   1-tetradecanoyl-sn-glycerol 3-phosphate + H2O -> Glycerol 3-phosphate + H+ + tetradecanoate (n-C14:0)  (cytosol)
   Genes: WP_000487682.1 or SEEE3944_RS38005

41. glycerol-3-phosphate acyltransferase (C14:1), EC 2.3.1.15
   Glycerol 3-phosphate + cis-tetradec-7-enoyl-[acyl-carrier protein] (n-C14:1) -> 1-tetradec-7-enoyl-sn-glycerol 3-phosphate + acyl carrier protein  (cytosol)
   Genes: (WP_001272784.1 or SEEE3944_RS32150) or (SEEE3944_RS36795 and SEEE3944_RS41815)

42. 1-tetradec-7-enoyl-sn-glycerol 3-phosphate O-acyltransferase (n-C14:1), EC 2.3.1.51
   1-tetradec-7-enoyl-sn-glycerol 3-phosphate + cis-tetradec-7-enoyl-[acyl-carrier protein] (n-C14:1) -> acyl carrier protein + 1,2-ditetradec-7-enoyl-sn-glycerol 3-phosphate  (cytosol)
   Genes: WP_000965730.1 or SEEE3944_RS36635

43. CDP-diacylglycerol synthetase (n-C14:1), EC 2.7.7.41
   CTP + H+ + 1,2-ditetradec-7-enoyl-sn-glycerol 3-phosphate -> CDP-1,2-ditetradec-7-enoylglycerol + Diphosphate  (cytosol)
   Genes: WP_000922422.1 or SEEE3944_RS34015

44. CDP-Diacylglycerol pyrophostatase (n-C14:1), EC 3.6.1.26
   CDP-1,2-ditetradec-7-enoylglycerol + H2O -> CMP + 2 H+ + 1,2-ditetradec-7-enoyl-sn-glycerol 3-phosphate  (cytosol)
   Genes: SEEE3944_RS38740 or WP_000750762.1

45. Phosphatidylglycerol synthase (n-C14:1), EC 2.7.8.5
   CDP-1,2-ditetradec-7-enoylglycerol + Glycerol 3-phosphate -> CMP + H+ + Phosphatidylglycerophosphate (ditetradec-7-enoyl, n-C14:1)  (cytosol)
   Genes: WP_001160192.1 or SEEE3944_RS40080

46. phosphatidylglycerol phosphate phosphatase (n-C14:1), EC 3.1.3.27
   H2O + Phosphatidylglycerophosphate (ditetradec-7-enoyl, n-C14:1) -> Phosphatidylglycerol (ditetradec-7-enoyl, n-C14:1) + phosphate  (cytosol)
   Genes: (WP_000154063.1 or SEEE3944_RS40900) or (SEEE3944_RS43740 or WP_000948651.1)

47. Lysophospholipase L1 (2-acylglycerophosphotidate, n-C14:1), EC 3.1.1.5
   1-tetradec-7-enoyl-sn-glycerol 3-phosphate + H2O -> Glycerol 3-phosphate + H+ + tetradecenoate (n-C14:1)  (cytosol)
   Genes: WP_000487682.1 or SEEE3944_RS38005

48. glycerol-3-phosphate acyltransferase (C16:0), EC 2.3.1.15
   Glycerol 3-phosphate + Palmitoyl-ACP (n-C16:0ACP) -> 1-hexadecanoyl-sn-glycerol 3-phosphate + acyl carrier protein  (cytosol)
   Genes: (SEEE3944_RS32150 or WP_001272784.1) or (SEEE3944_RS41815 and SEEE3944_RS36795)

49. palmitoyl-1-acylglycerol-3-phosphate O-acyltransferase, EC 2.3.1.51
   1-hexadecanoyl-sn-glycerol 3-phosphate + Palmitoyl-CoA (n-C16:0CoA) -> CoA + 1,2-dihexadecanoyl-sn-glycerol 3-phosphate  (cytosol)
   Genes: WP_000965730.1 or SEEE3944_RS36635

50. CDP-diacylglycerol synthetase (n-C16:0), EC 2.7.7.41
   CTP + H+ + 1,2-dihexadecanoyl-sn-glycerol 3-phosphate -> CDP-1,2-dihexadecanoylglycerol + Diphosphate  (cytosol)
   Genes: SEEE3944_RS34015 or WP_000922422.1

51. CDP-Diacylglycerol pyrophostatase (n-C16:0), EC 3.6.1.26
   CDP-1,2-dihexadecanoylglycerol + H2O -> CMP + 2 H+ + 1,2-dihexadecanoyl-sn-glycerol 3-phosphate  (cytosol)
   Genes: WP_000750762.1 or SEEE3944_RS38740

52. Phosphatidylglycerol synthase (n-C16:0), EC 2.7.8.5
   CDP-1,2-dihexadecanoylglycerol + Glycerol 3-phosphate -> CMP + H+ + Phosphatidylglycerophosphate (dihexadecanoyl, n-C16:0)  (cytosol)
   Genes: SEEE3944_RS40080 or WP_001160192.1

53. phosphatidylglycerol phosphate phosphatase (n-C16:0), EC 3.1.3.27
   H2O + Phosphatidylglycerophosphate (dihexadecanoyl, n-C16:0) -> Phosphatidylglycerol (dihexadecanoyl, n-C16:0) + phosphate  (cytosol)
   Genes: (WP_000154063.1 or SEEE3944_RS40900) or (SEEE3944_RS43740 or WP_000948651.1)

54. 1-hexadecanoyl-sn-glycerol 3-phosphate O-acyltransferase (n-C16:0), EC 2.3.1.51
   1-hexadecanoyl-sn-glycerol 3-phosphate + Palmitoyl-ACP (n-C16:0ACP) -> acyl carrier protein + 1,2-dihexadecanoyl-sn-glycerol 3-phosphate  (cytosol)
   Genes: WP_000965730.1 or SEEE3944_RS36635

55. Lysophospholipase L1 (2-acylglycerophosphotidate, n-C16:0), EC 3.1.1.5
   1-hexadecanoyl-sn-glycerol 3-phosphate + H2O -> Glycerol 3-phosphate + H+ + Hexadecanoate (n-C16:0)  (cytosol)
   Genes: SEEE3944_RS38005 or WP_000487682.1

56. glycerol-3-phosphate acyltransferase (C16:1), EC 2.3.1.15
   Glycerol 3-phosphate + cis-hexadec-9-enoyl-[acyl-carrier protein] (n-C16:1) -> 1-hexadec-9-enoyl-sn-glycerol 3-phosphate + acyl carrier protein  (cytosol)
   Genes: (SEEE3944_RS32150 or WP_001272784.1) or (SEEE3944_RS41815 and SEEE3944_RS36795)

57. 1-hexadec-7-enoyl-sn-glycerol 3-phosphate O-acyltransferase (n-C16:1), EC 2.3.1.51
   1-hexadec-9-enoyl-sn-glycerol 3-phosphate + cis-hexadec-9-enoyl-[acyl-carrier protein] (n-C16:1) -> acyl carrier protein + 1,2-dihexadec-9-enoyl-sn-glycerol 3-phosphate  (cytosol)
   Genes: SEEE3944_RS36635 or WP_000965730.1

58. CDP-diacylglycerol synthetase (n-C16:1), EC 2.7.7.41
   CTP + H+ + 1,2-dihexadec-9-enoyl-sn-glycerol 3-phosphate -> CDP-1,2-dihexadec-9-enoylglycerol + Diphosphate  (cytosol)
   Genes: SEEE3944_RS34015 or WP_000922422.1

59. CDP-Diacylglycerol pyrophostatase (n-C16:1), EC 3.6.1.26
   CDP-1,2-dihexadec-9-enoylglycerol + H2O -> CMP + 2 H+ + 1,2-dihexadec-9-enoyl-sn-glycerol 3-phosphate  (cytosol)
   Genes: WP_000750762.1 or SEEE3944_RS38740

60. Phosphatidylglycerol synthase (n-C16:1), EC 2.7.8.5
   CDP-1,2-dihexadec-9-enoylglycerol + Glycerol 3-phosphate -> CMP + H+ + Phosphatidylglycerophosphate (dihexadec-9-enoyl, n-C16:1)  (cytosol)
   Genes: WP_001160192.1 or SEEE3944_RS40080

61. phosphatidylglycerol phosphate phosphatase (n-C16:1), EC 3.1.3.27
   H2O + Phosphatidylglycerophosphate (dihexadec-9-enoyl, n-C16:1) -> Phosphatidylglycerol (dihexadec-9-enoyl, n-C16:1) + phosphate  (cytosol)
   Genes: (WP_000154063.1 or SEEE3944_RS40900) or (SEEE3944_RS43740 or WP_000948651.1)

62. Lysophospholipase L1 (2-acylglycerophosphotidate, n-C16:1), EC 3.1.1.5
   1-hexadec-9-enoyl-sn-glycerol 3-phosphate + H2O -> Glycerol 3-phosphate + H+ + Hexadecenoate (n-C16:1)  (cytosol)
   Genes: SEEE3944_RS38005 or WP_000487682.1

63. glycerol-3-phosphate acyltransferase (C18:0), EC 2.3.1.15
   Glycerol 3-phosphate + Octadecanoyl-ACP (n-C18:0ACP) -> 1-octadecanoyl-sn-glycerol 3-phosphate + acyl carrier protein  (cytosol)
   Genes: (WP_001272784.1 or SEEE3944_RS32150) or (SEEE3944_RS41815 and SEEE3944_RS36795)

64. stearoyl-1-acylglycerol-3-phosphate O-acyltransferase, EC 2.3.1.51
   1-octadecanoyl-sn-glycerol 3-phosphate + Stearoyl-CoA (n-C18:0CoA) -> CoA + 1,2-dioctadecanoyl-sn-glycerol 3-phosphate  (cytosol)
   Genes: WP_000965730.1 or SEEE3944_RS36635

65. CDP-diacylglycerol synthetase (n-C18:0), EC 2.7.7.41
   CTP + H+ + 1,2-dioctadecanoyl-sn-glycerol 3-phosphate -> CDP-1,2-dioctadecanoylglycerol + Diphosphate  (cytosol)
   Genes: SEEE3944_RS34015 or WP_000922422.1

66. CDP-Diacylglycerol pyrophostatase (n-C18:0), EC 3.6.1.26
   CDP-1,2-dioctadecanoylglycerol + H2O -> CMP + 2 H+ + 1,2-dioctadecanoyl-sn-glycerol 3-phosphate  (cytosol)
   Genes: WP_000750762.1 or SEEE3944_RS38740

67. Phosphatidylglycerol synthase (n-C18:0), EC 2.7.8.5
   CDP-1,2-dioctadecanoylglycerol + Glycerol 3-phosphate -> CMP + H+ + Phosphatidylglycerophosphate (dioctadecanoyl, n-C18:0)  (cytosol)
   Genes: SEEE3944_RS40080 or WP_001160192.1

68. phosphatidylglycerol phosphate phosphatase (n-C18:0), EC 3.1.3.27
   H2O + Phosphatidylglycerophosphate (dioctadecanoyl, n-C18:0) -> Phosphatidylglycerol (dioctadecanoyl, n-C18:0) + phosphate  (cytosol)
   Genes: (WP_000154063.1 or SEEE3944_RS40900) or (WP_000948651.1 or SEEE3944_RS43740)

69. Phosphatidylserine syntase (n-C18:0), EC 2.7.8.8
   CDP-1,2-dioctadecanoylglycerol + L-serine -> CMP + H+ + phosphatidylserine (dioctadecanoyl, n-C18:0)  (cytosol)

70. Phosphatidylserine decarboxylase (n-C18:0), EC 4.1.1.65
   H+ + phosphatidylserine (dioctadecanoyl, n-C18:0) -> CO2 + phosphatidylethanolamine (dioctadecanoyl, n-C18:0)  (cytosol)
   Genes: SEEE3944_RS31615

71. 1-octadecanoyl-sn-glycerol 3-phosphate O-acyltransferase (n-C18:0), EC 2.3.1.51
   1-octadecanoyl-sn-glycerol 3-phosphate + Octadecanoyl-ACP (n-C18:0ACP) -> acyl carrier protein + 1,2-dioctadecanoyl-sn-glycerol 3-phosphate  (cytosol)
   Genes: WP_000965730.1 or SEEE3944_RS36635

72. Lysophospholipase L1 (2-acylglycerophosphotidate, n-C18:0), EC 3.1.1.5
   1-octadecanoyl-sn-glycerol 3-phosphate + H2O -> Glycerol 3-phosphate + H+ + octadecanoate (n-C18:0)  (cytosol)
   Genes: SEEE3944_RS38005 or WP_000487682.1

73. glycerol-3-phosphate acyltransferase (C18:1), EC 2.3.1.15
   Glycerol 3-phosphate + cis-octadec-11-enoyl-[acyl-carrier protein] (n-C18:1) -> 1-octadec-11-enoyl-sn-glycerol 3-phosphate + acyl carrier protein  (cytosol)
   Genes: (SEEE3944_RS32150 or WP_001272784.1) or (SEEE3944_RS41815 and SEEE3944_RS36795)

74. 1-octadec-7-enoyl-sn-glycerol 3-phosphate O-acyltransferase (n-C18:1), EC 2.3.1.51
   1-octadec-11-enoyl-sn-glycerol 3-phosphate + cis-octadec-11-enoyl-[acyl-carrier protein] (n-C18:1) -> acyl carrier protein + 1,2-dioctadec-11-enoyl-sn-glycerol 3-phosphate  (cytosol)
   Genes: WP_000965730.1 or SEEE3944_RS36635

75. CDP-diacylglycerol synthetase (n-C18:1), EC 2.7.7.41
   CTP + H+ + 1,2-dioctadec-11-enoyl-sn-glycerol 3-phosphate -> CDP-1,2-dioctadec-11-enoylglycerol + Diphosphate  (cytosol)
   Genes: WP_000922422.1 or SEEE3944_RS34015

76. CDP-Diacylglycerol pyrophostatase (n-C18:1), EC 3.6.1.26
   CDP-1,2-dioctadec-11-enoylglycerol + H2O -> CMP + 2 H+ + 1,2-dioctadec-11-enoyl-sn-glycerol 3-phosphate  (cytosol)
   Genes: SEEE3944_RS38740 or WP_000750762.1

77. Phosphatidylglycerol synthase (n-C18:1), EC 2.7.8.5
   CDP-1,2-dioctadec-11-enoylglycerol + Glycerol 3-phosphate -> CMP + H+ + Phosphatidylglycerophosphate (dioctadec-11-enoyl, n-C18:1)  (cytosol)
   Genes: SEEE3944_RS40080 or WP_001160192.1

78. phosphatidylglycerol phosphate phosphatase (n-C18:1), EC 3.1.3.27
   H2O + Phosphatidylglycerophosphate (dioctadec-11-enoyl, n-C18:1) -> Phosphatidylglycerol (dioctadec-11-enoyl, n-C18:1) + phosphate  (cytosol)
   Genes: (SEEE3944_RS40900 or WP_000154063.1) or (SEEE3944_RS43740 or WP_000948651.1)

79. Lysophospholipase L1 (2-acylglycerophosphotidate, n-C18:1), EC 3.1.1.5
   1-octadec-11-enoyl-sn-glycerol 3-phosphate + H2O -> Glycerol 3-phosphate + H+ + octadecenoate (n-C18:1)  (cytosol)
   Genes: SEEE3944_RS38005 or WP_000487682.1

80. anteisopentadecanoyl-glycerol-3-phosphate O-acyltransferase, EC 2.3.1.15
   fa4coa,Anteiso-C15:0 CoA Anteisopentadecanoyl-CoA + Glycerol 3-phosphate + H+ -> 1-anteisopentadecanoyl-sn-glycerol 3-phosphate (12-methyl-tetradecanoyl, anteiso-C15) + CoA  (cytosol)
   Genes: (WP_001272784.1 or SEEE3944_RS32150) or (SEEE3944_RS41815 and SEEE3944_RS36795)

81. anteisopentadecanoyl-1-acylglycerol-3-phosphate O-acyltransferase, EC 2.3.1.51
   1-anteisopentadecanoyl-sn-glycerol 3-phosphate (12-methyl-tetradecanoyl, anteiso-C15) + fa4coa,Anteiso-C15:0 CoA Anteisopentadecanoyl-CoA -> CoA + H+ + 1,2-dianteisopentadecanoyl-sn-glycerol 3-phosphate (12-methyl-tetradecanoyl, anteiso-C15)  (cytosol)
   Genes: WP_000965730.1 or SEEE3944_RS36635

82. anteisopentadecanoyl-phosphatidate cytidylyltransferase, EC 2.7.7.41
   CTP + H+ + 1,2-dianteisopentadecanoyl-sn-glycerol 3-phosphate (12-methyl-tetradecanoyl, anteiso-C15) -> CDP-1,2-dianteisopentadecanoylglycerol (12-methyl-tetradecanoyl, anteiso-C15) + Diphosphate  (cytosol)
   Genes: WP_000922422.1 or SEEE3944_RS34015

83. anteisopentadecanoyl-CDPdiacylglycerolsn-glycerol-3-phosphate 3-phosphatidyltransferase, EC 2.7.8.5
   CDP-1,2-dianteisopentadecanoylglycerol (12-methyl-tetradecanoyl, anteiso-C15) + Glycerol 3-phosphate -> CMP + H+ + Phosphatidylglycerophosphate (12-methyl-tetradecanoyl, anteiso-C15)  (cytosol)
   Genes: SEEE3944_RS40080 or WP_001160192.1

84. anteisopentadecanoyl-Phosphatidylglycerophosphate phosphohydrolase, EC 3.1.3.27
   H2O + Phosphatidylglycerophosphate (12-methyl-tetradecanoyl, anteiso-C15) -> Phosphatidylglycerol (12-methyl-tetradecanoyl, anteiso-C15) + phosphate  (cytosol)
   Genes: (WP_000154063.1 or SEEE3944_RS40900) or (WP_000948651.1 or SEEE3944_RS43740)

85. anteisoheptadecanoyl-glycerol-3-phosphate O-acyltransferase, EC 2.3.1.15
   fa12coa,Anteiso-C17:0 CoA Anteisoheptadecanoyl-CoA + Glycerol 3-phosphate -> 1-anteisoheptadecanoyl-sn-glycerol 3-phosphate (14-methyl-hexadecanoyl, anteiso-C17) + CoA  (cytosol)
   Genes: (WP_001272784.1 or SEEE3944_RS32150) or (SEEE3944_RS36795 and SEEE3944_RS41815)

86. anteisoheptadecanoyl-1-acylglycerol-3-phosphate O-acyltransferase, EC 2.3.1.51
   1-anteisoheptadecanoyl-sn-glycerol 3-phosphate (14-methyl-hexadecanoyl, anteiso-C17) + fa12coa,Anteiso-C17:0 CoA Anteisoheptadecanoyl-CoA -> CoA + 1,2-dianteisoheptadecanoyl-sn-glycerol 3-phosphate (14-methyl-hexadecanoyl, anteiso-C17)  (cytosol)
   Genes: SEEE3944_RS36635 or WP_000965730.1

87. anteisoheptadecanoyl-phosphatidate cytidylyltransferase, EC 2.7.7.41
   CTP + H+ + 1,2-dianteisoheptadecanoyl-sn-glycerol 3-phosphate (14-methyl-hexadecanoyl, anteiso-C17) -> CDP-1,2-dianteisoheptadecanoylglycerol (14-methyl-hexadecanoyl, anteiso-C17) + Diphosphate  (cytosol)
   Genes: SEEE3944_RS34015 or WP_000922422.1

88. anteisoheptadecanoyl-CDPdiacylglycerolsn-glycerol-3-phosphate 3-phosphatidyltransferase, EC 2.7.8.5
   CDP-1,2-dianteisoheptadecanoylglycerol (14-methyl-hexadecanoyl, anteiso-C17) + Glycerol 3-phosphate -> CMP + H+ + Phosphatidylglycerophosphate (14-methyl-hexadecanoyl, anteiso-C17)  (cytosol)
   Genes: SEEE3944_RS40080 or WP_001160192.1

89. anteisoheptadecanoyl-Phosphatidylglycerophosphate phosphohydrolase, EC 3.1.3.27
   H2O + Phosphatidylglycerophosphate (14-methyl-hexadecanoyl, anteiso-C17) -> Phosphatidylglycerol (14-methyl-hexadecanoyl, anteiso-C17) + phosphate  (cytosol)
   Genes: (SEEE3944_RS40900 or WP_000154063.1) or (SEEE3944_RS43740 or WP_000948651.1)

90. anteisoheptadecanoyl-CDPdiacylglycerol-serine O-phosphatidyltransferase, EC 2.7.8.8
   CDP-1,2-dianteisoheptadecanoylglycerol (14-methyl-hexadecanoyl, anteiso-C17) + L-serine -> CMP + H+ + Phosphatidylserine (14-methyl-hexadecanoyl, anteiso-C17)  (cytosol)

91. anteisoheptadecanoyl-phosphatidylserine decarboxylase, EC 4.1.1.65
   H+ + Phosphatidylserine (14-methyl-hexadecanoyl, anteiso-C17) -> CO2 + Phosphatidylethanolamine (14-methyl-hexadecanoyl, anteiso-C17)  (cytosol)
   Genes: SEEE3944_RS31615

92. isotetradecanoyl-glycerol-3-phosphate O-acyltransferase, EC 2.3.1.15
   Glycerol 3-phosphate + H+ + fa1coa,Iso-C14:0 CoA Isotetradecanoyl-CoA -> 1-isotetradecanoyl-sn-glycerol 3-phosphate (12-methyl-tridecanoyl, iso-C14) + CoA  (cytosol)
   Genes: (SEEE3944_RS32150 or WP_001272784.1) or (SEEE3944_RS36795 and SEEE3944_RS41815)

93. isotetradecanoyl-1-acylglycerol-3-phosphate O-acyltransferase, EC 2.3.1.51
   1-isotetradecanoyl-sn-glycerol 3-phosphate (12-methyl-tridecanoyl, iso-C14) + fa1coa,Iso-C14:0 CoA Isotetradecanoyl-CoA -> CoA + H+ + 1,2-diisotetradecanoyl-sn-glycerol 3-phosphate (12-methyl-tridecanoyl, iso-C14)  (cytosol)
   Genes: SEEE3944_RS36635 or WP_000965730.1

94. isotetradecanoyl-phosphatidate cytidylyltransferase, EC 2.7.7.41
   CTP + H+ + 1,2-diisotetradecanoyl-sn-glycerol 3-phosphate (12-methyl-tridecanoyl, iso-C14) -> CDP-1,2-diisotetradecanoylglycerol (12-methyl-tridecanoyl, iso-C14) + Diphosphate  (cytosol)
   Genes: WP_000922422.1 or SEEE3944_RS34015

95. isotetradecanoyl-CDPdiacylglycerolsn-glycerol-3-phosphate 3-phosphatidyltransferase, EC 2.7.8.5
   CDP-1,2-diisotetradecanoylglycerol (12-methyl-tridecanoyl, iso-C14) + Glycerol 3-phosphate -> CMP + H+ + Phosphatidylglycerophosphate (12-methyltridecanoyl, iso-C14)  (cytosol)
   Genes: SEEE3944_RS40080 or WP_001160192.1